Lactobacillus fermentum F-6 (Tjmoutinho/Lactobacillus): Atrazine degradation
Organism: Limosilactobacillus fermentum
4 reactions and 3 genes.
The model file names no subsystems; reactions are grouped by the subsystem or pathway that their identifiers have in BiGG, VMH, KEGG or MetaCyc, so a group may be only a fragment of its pathway.

reaction | equation | compartment | EC | gene rule | PMID
rxn04779_c: rxn04779 | H2O + H+ + Cyromazine <=> NH3 + N-Cyclopropylammeline | cytosol | 3.5.4.- | 767453_._3_._peg_._633 | -
rxn04780_c: rxn04780 | H2O + H+ + N-Cyclopropylammeline <=> NH3 + N-Cyclopropylammelide | cytosol | 3.5.4.- | 767453_._3_._peg_._633 | -
rxn04781_c: rxn04781 | H2O + H+ + N-Cyclopropylammelide <=> Cyanuric acid + Cyclopropylamine | cytosol | 3.5.4.- | 767453_._3_._peg_._633 | -
rxn03849_c: biuret amidohydrolase | H2O + Biuret <=> NH3 + Allophanate | cytosol | 3.5.1.84 | 767453_._3_._peg_._1417 or 767453_._3_._peg_._623 | -